Taurine and hypotaurine metabolism - Staphylococcus xylosus HKUOPL8
KEGG pathway sxy00430
Organism: Staphylococcus xylosus HKUOPL8 (Prokaryotes > Bacteria > Bacilli > Staphylococcus)
The steps and any description are KEGG's general ones. This genome's genes are matched to them by orthology.
Class: Metabolism > Metabolism of other amino acids

## Phosphate acetyltransferase-acetate kinase pathway, acetyl-CoA => acetate (module M00579, complete in this genome)
(1) Acetyl-CoA <=> Acetyl phosphate. Acetyl-CoA + Orthophosphate <=> CoA + Acetyl phosphate (R00230, EC 2.3.1.8). Catalysed by phosphate acetyltransferase: eutD (BE24_00730).
(2) Acetyl phosphate <=> Acetate. ATP + Acetate <=> ADP + Acetyl phosphate (R00315, EC 2.7.2.1). Catalysed by acetate kinase: BE24_06200.

## Further reactions
- L-Glutamate => 2-Oxoglutarate. L-Glutamate + NAD+ + H2O <=> 2-Oxoglutarate + Ammonia + NADH + H+ (R00243, EC 1.4.1.2). Catalysed by glutamate dehydrogenase: BE24_00410, BE24_02190.
- Taurine => 5-L-Glutamyl-taurine. (5-L-Glutamyl)-peptide + Taurine <=> Peptide + 5-L-Glutamyl-taurine (R01687, EC 2.3.2.2). Catalysed by gamma-glutamyltranspeptidase / glutathione hydrolase: BE24_10220.
- L-Alanine <=> Pyruvate. L-Alanine + NAD+ + H2O <=> Pyruvate + Ammonia + NADH + H+ (R00396, EC 1.4.1.1). Catalysed by alanine dehydrogenase: BE24_06185.

## Modules complete in this genome
- Phosphate acetyltransferase-acetate kinase pathway, acetyl-CoA => acetate (M00579)
